Metabolic pathways - Ictidomys tridecemlineatus (thirteen-lined ground squirrel) (part 13 of 14)
KEGG pathway iti01100
Organism: Ictidomys tridecemlineatus (thirteen-lined ground squirrel) (Eukaryotes > Animals > Mammals > Rodents)
The steps and any description are KEGG's general ones. This genome's genes are matched to them by orthology.

## Further reactions
GT1aalpha <=> GD1a. CMP-N-acetylneuraminate + GD1a <=> CMP + GT1aalpha (R05945). Catalysed by N-acetylgalactosaminide alpha-2,6-sialyltransferase (sialyltransferase 7F): St6galnac6 (101960750).
GQ1balpha <=> GT1b. CMP-N-acetylneuraminate + GT1b <=> CMP + GQ1balpha (R05951). Catalysed by N-acetylgalactosaminide alpha-2,6-sialyltransferase (sialyltransferase 7F): St6galnac6.
GD1a <=> GM1b. CMP-N-acetylneuraminate + GM1b <=> CMP + GD1a (R05959, EC 2.4.3.7). Catalysed by N-acetylgalactosaminide alpha-2,6-sialyltransferase (sialyltransferase 7C): St6galnac3; N-acetylgalactosaminide alpha-2,6-sialyltransferase (sialyltransferase 7D): St6galnac4; N-acetylgalactosaminide alpha-2,6-sialyltransferase (sialyltransferase 7E): St6galnac5 (101974300); N-acetylgalactosaminide alpha-2,6-sialyltransferase (sialyltransferase 7F): St6galnac6.
Forssman antigen <=> Globoside. UDP-N-acetyl-D-galactosamine + Globoside <=> UDP + Forssman antigen (R05965, EC 2.4.1.88). Catalysed by globoside alpha-N-acetylgalactosaminyltransferase: Gbgt1.
Forssman antigen <=> Globoside. H2O + Forssman antigen <=> N-Acetyl-D-galactosamine + Globoside (R05966, EC 3.2.1.49). Catalysed by alpha-N-acetylgalactosaminidase: Naga (101959382).
Globo-H <=> Galactosylgloboside. GDP-L-fucose + Galactosylgloboside <=> GDP + Globo-H (R05968, EC 2.4.1.69). Catalysed by galactoside 2-L-fucosyltransferase 1/2: Fut2.
Sialyl-3-paragloboside <=> IV3NeuAc,III3Fuc-nLc4Cer. GDP-L-fucose + Sialyl-3-paragloboside <=> GDP + IV3NeuAc,III3Fuc-nLc4Cer (R06075, EC 2.4.1.65, 2.4.1.-). Catalysed by galactoside 3(4)-fucosyltransferase 3: 101956577; galactoside alpha-1,3-fucosyltransferase 4: Fut4; galactoside alpha-1,3-fucosyltransferase 7: Fut7 (101975725).
Fuc-Lc4Cer <=> Lc4Cer. GDP-L-fucose + Lc4Cer <=> GDP + Fuc-Lc4Cer (R06155, EC 2.4.1.65). Catalysed by galactoside 3(4)-fucosyltransferase 3: 101956577.
Type IA glycolipid <=> ALeb glycolipid. GDP-L-fucose + Type IA glycolipid <=> GDP + ALeb glycolipid (R06162, EC 2.4.1.65). Catalysed by galactoside 3(4)-fucosyltransferase 3: 101956577.
Type IA glycolipid <=> IV2Fuc-Lc4Cer. UDP-N-acetyl-D-galactosamine + IV2Fuc-Lc4Cer <=> UDP + Type IA glycolipid (R06167, EC 2.4.1.40). Catalysed by histo-blood group ABO system transferase: Abo.
L-Allothreonine <=> Glycine. L-Allothreonine <=> Glycine + Acetaldehyde (R06171, EC 4.1.2.48). Catalysed by threonine aldolase: 101975053, 101977937.
Type II A antigen <=> IV2Fuc-nLc4Cer. UDP-N-acetyl-D-galactosamine + IV2Fuc-nLc4Cer <=> UDP + Type II A antigen (R06187, EC 2.4.1.40). Catalysed by histo-blood group ABO system transferase: Abo.
Gal-TypeIIA glycolipid <=> Type IIIH glycolipid. GDP-L-fucose + Gal-TypeIIA glycolipid <=> GDP + Type IIIH glycolipid (R06031, EC 2.4.1.69). Catalysed by galactoside 2-L-fucosyltransferase 1/2: Fut2.
Type IIIH glycolipid <=> Type IIIA glycolipid. UDP-N-acetyl-D-galactosamine + Type IIIH glycolipid <=> UDP + Type IIIA glycolipid (R06197, EC 2.4.1.40). Catalysed by histo-blood group ABO system transferase: Abo.
20-HETE <=> Arachidonate. Arachidonate + [Reduced NADPH---hemoprotein reductase] + Oxygen <=> 20-HETE + [Oxidized NADPH---hemoprotein reductase] + H2O (R07041, EC 1.14.14.80). Catalysed by long-chain fatty acid omega-monooxygenase: Cyp2u1 (101973126); long-chain fatty acid omega-monooxygenase: 101955536, 101977410, 101977879.
11H-14,15-EETA <=> 15(S)-HPETE. 15(S)-HPETE <=> 11H-14,15-EETA (R07043, EC 1.14.14.1). Catalysed by cytochrome P450 family 2 subfamily C: 101964311, 101971054, 101972885, 101976375, 101976849, 101977482, 101978322; cytochrome P450 family 2 subfamily J: Cyp2j2, 101978105.
15(S)-HPETE <=> Arachidonate. Arachidonate + Oxygen <=> 15(S)-HPETE (R01593, EC 1.13.11.33). Catalysed by arachidonate 15-lipoxygenase: Alox15; arachidonate 15-lipoxygenase (second type) / 8-lipoxygenase (S-type): Alox15b.
15(S)-HPETE <=> (15S)-15-Hydroxy-5,8,11-cis-13-trans-eicosatetraenoate. 2 Glutathione + 15(S)-HPETE <=> Glutathione disulfide + (15S)-15-Hydroxy-5,8,11-cis-13-trans-eicosatetraenoate + H2O (R07035, EC 1.11.1.12). Catalysed by phospholipid-hydroperoxide glutathione peroxidase: Gpx4.
15(S)-HPETE <=> 15H-11,12-EETA (R07042, EC 1.14.14.1). Catalysed by cytochrome P450 family 2 subfamily C: 101964311, 101971054, 101972885, 101976375, 101976849, 101977482, 101978322; cytochrome P450 family 2 subfamily J: Cyp2j2, 101978105.
15H-11,12-EETA <=> 11,12,15-THETA. 15H-11,12-EETA + H2O <=> 11,12,15-THETA (R07044, EC 1.14.14.1). Catalysed by cytochrome P450 family 2 subfamily J: Cyp2j2, 101978105.
11H-14,15-EETA <=> 11,14,15-THETA. 11H-14,15-EETA + H2O <=> 11,14,15-THETA (R07045, EC 1.14.14.1). Catalysed by cytochrome P450 family 2 subfamily J: Cyp2j2, 101978105.
19(S)-HETE <=> Arachidonate. Arachidonate + [Reduced NADPH---hemoprotein reductase] + Oxygen <=> 19(S)-HETE + [Oxidized NADPH---hemoprotein reductase] + H2O (R07046, EC 1.14.14.1, 1.14.14.80, 1.14.14.-). Catalysed by cytochrome P450 family 2 subfamily E1: Cyp2e1 (101973029); cytochrome P450 family 2 subfamily J: Cyp2j2, 101978105; long-chain fatty acid omega-monooxygenase: Cyp2u1; long-chain fatty acid omega-monooxygenase: 101955536, 101977410, 101977879.
9(10)-EpOME <=> Linoleate. Linoleate + Oxygen + NADPH + H+ <=> 9(10)-EpOME + NADP+ + H2O (R07055, EC 1.14.14.1, 1.14.14.-). Catalysed by cytochrome P450 family 1 subfamily A2: Cyp1a2; cytochrome P450 family 2 subfamily C: 101964311, 101971054, 101972885, 101976375, 101976849, 101977482, 101978322; cytochrome P450 family 2 subfamily E1: Cyp2e1; cytochrome P450 family 2 subfamily J: Cyp2j2, 101978105.
12(13)-EpOME <=> Linoleate. Linoleate + Oxygen + NADPH + H+ <=> 12(13)-EpOME + NADP+ + H2O (R07056, EC 1.14.14.1, 1.14.14.-). Catalysed by cytochrome P450 family 1 subfamily A2: Cyp1a2; cytochrome P450 family 2 subfamily C: 101964311, 101971054, 101972885, 101976375, 101976849, 101977482, 101978322; cytochrome P450 family 2 subfamily E1: Cyp2e1; cytochrome P450 family 2 subfamily J: Cyp2j2, 101978105.
1-(1-Alkenyl)-sn-glycero-3-phosphoethanolamine <=> O-1-Alk-1-enyl-2-acyl-sn-glycero-3-phosphoethanolamine. O-1-Alk-1-enyl-2-acyl-sn-glycero-3-phosphoethanolamine + H2O <=> 1-(1-Alkenyl)-sn-glycero-3-phosphoethanolamine + Carboxylate (R07379, EC 3.1.1.4). Catalysed by secretory phospholipase A2: Pla2g1b, 101960864, Pla2g12a, Pla2g12b, Pla2g3, Pla2g2f, Pla2g2c, Pla2g2a, Pla2g5, Pla2g2d; phospholipase B1, membrane-associated: Plb1; cytosolic phospholipase A2: Pla2g4b, Pla2g4d, Pla2g4a, Pla2g4e, Pla2g4f, Pla2g4c; calcium-independent phospholipase A2: Pla2g6; HRAS-like suppressor 3: 101955561, 101956431, Plaat3.
1-(1-Alkenyl)-sn-glycero-3-phosphoethanolamine <=> 1-(1-Alkenyl)-sn-glycerol. 1-(1-Alkenyl)-sn-glycero-3-phosphoethanolamine + H2O <=> 1-(1-Alkenyl)-sn-glycerol + Ethanolamine phosphate (R07380, EC 3.1.4.-). Catalysed by ectonucleotide pyrophosphatase/phosphodiesterase family member 6: Enpp6 (101975701).
1-(1-Alkenyl)-sn-glycero-3-phosphoethanolamine <=> 1-(1-Alkenyl)-sn-glycero-3-phosphate. 1-(1-Alkenyl)-sn-glycero-3-phosphoethanolamine + H2O <=> 1-(1-Alkenyl)-sn-glycero-3-phosphate + Ethanolamine (R07388, EC 3.1.4.39). Catalysed by ectonucleotide pyrophosphatase/phosphodiesterase family member 2: Enpp2 (101969815); lysophospholipase D: Gdpd1 (101959214), Gdpd3 (101970916).
(R)-Lipoate <=> Lipoyl-AMP. ATP + (R)-Lipoate <=> Diphosphate + Lipoyl-AMP (R07770, EC 6.3.1.20). Catalysed by medium-chain acyl-CoA ligase / lipoate-activating enzyme: Acsm1.
4-Fluoromuconolactone <=> 2-Maleylacetate. 4-Fluoromuconolactone + H2O <=> 2-Maleylacetate + Hydrofluoric acid (R08121, EC 3.1.1.45). Catalysed by carboxymethylenebutenolidase: Cmbl.
9-cis-Retinol <=> 9-cis-Retinal. 9-cis-Retinol + NAD+ <=> 9-cis-Retinal + NADH + H+ (R08382, EC 1.1.1.315). Catalysed by 11-cis-retinol dehydrogenase / 3alpha-hydroxysteroid dehydrogenase: Rdh5.
9-cis-Retinal <=> 9-cis-Retinoic acid. 9-cis-Retinal + Oxygen + H2O <=> 9-cis-Retinoic acid + Hydrogen peroxide (R08384, EC 1.2.3.1). Catalysed by aldehyde oxidase: 101965594, 101973702, Aox1.
9-cis-Retinal <=> 9-cis-Retinoic acid. 9-cis-Retinal + NAD+ + H2O <=> 9-cis-Retinoic acid + NADH + H+ (R08385, EC 1.2.1.36). Catalysed by retinal dehydrogenase: Aldh1a3, Aldh1a1, Aldh1a2.
9-cis-Retinol <=> 9-cis-Retinal. 9-cis-Retinol + NADP+ <=> 9-cis-Retinal + NADPH + H+ (R08383, EC 1.1.1.-). Catalysed by dehydrogenase/reductase SDR family member 4: Dhrs4; retinol dehydrogenase 11: Rdh11; retinol dehydrogenase 12: Rdh12.
Allopregnanolone <=> 5alpha-Pregnane-3alpha,17alpha-diol-20-one. Allopregnanolone + [Reduced NADPH---hemoprotein reductase] + Oxygen <=> 5alpha-Pregnane-3alpha,17alpha-diol-20-one + [Oxidized NADPH---hemoprotein reductase] + H2O (R13213, EC 1.14.14.19). Catalysed by steroid 17alpha-monooxygenase / 17alpha-hydroxyprogesterone deacetylase: Cyp17a1.
N-Acetyl-D-galactosamine <=> N-Acetyl-alpha-D-galactosamine 1-phosphate. N-Acetyl-D-galactosamine + ATP <=> N-Acetyl-alpha-D-galactosamine 1-phosphate + ADP (R08967, EC 2.7.1.157). Catalysed by N-acetylgalactosamine kinase: Galk2 (101974514).
Links Long-chain acyl-CoA and CoA. Long-chain acyl-CoA + H2O <=> Long-chain fatty acid + CoA (R09450, EC 3.1.2.2). Catalysed by acyl-coenzyme A thioesterase 1/2/4: 101972642, Acot4; acyl-coenzyme A thioesterase THEM4: Them4 (101970758); acyl-coenzyme A thioesterase 7: Acot7; acyl-coenzyme A thioesterase THEM5: Them5 (101970474); acyl-coenzyme A thioesterase MBLAC2: Mblac2 (101964217).
Prostaglandin F2alpha <=> Prostaglandin H2. Thioredoxin + Prostaglandin H2 <=> Thioredoxin disulfide + Prostaglandin F2alpha (R09506, EC 1.11.1.20). Catalysed by prostamide/prostaglandin F2alpha synthase: Prxl2b (101960823).
FADH2 <=> FAD. FAD + NADPH + H+ <=> FADH2 + NADP+ (R09520, EC 1.5.1.30). Catalysed by biliverdin reductase / flavin reductase: Blvrb.
Phosphatidylinositol-3,4,5-trisphosphate <=> 1-Phosphatidyl-1D-myo-inositol 3,4-bisphosphate. Phosphatidylinositol-3,4,5-trisphosphate + H2O <=> 1-Phosphatidyl-1D-myo-inositol 3,4-bisphosphate + Orthophosphate (R09827, EC 3.1.3.36, 3.1.3.86). Catalysed by inositol polyphosphate 5-phosphatase INPP5B/F: Inpp5b, Ocrl; phosphatidylinositol-3,4,5-trisphosphate 5-phosphatase 1: Inpp5d (101976904); phosphatidylinositol-3,4,5-trisphosphate 5-phosphatase 2: Inppl1 (101967750); inositol polyphosphate 5-phosphatase INPP5E: Inpp5e, 101967023; synaptojanin: Synj2, Synj1.
Leukotriene C4 <=> Leukotriene D4. Leukotriene C4 + H2O <=> Leukotriene D4 + L-Glutamate (R09875, EC 3.4.19.14). Catalysed by gamma-glutamyltranspeptidase / glutathione hydrolase / leukotriene-C4 hydrolase: Ggt1, Ggt5.
2,3-Epoxymenaquinone <=> Menaquinol. 2,3-Epoxymenaquinone + Gla protein + H2O <=> Menaquinol + Gla protein precursor + CO2 + Oxygen (R09991, EC 4.1.1.90). Catalysed by vitamin K-dependent gamma-carboxylase: Ggcx.
2,3-Epoxymenaquinone <=> Menaquinone. 2,3-Epoxymenaquinone + Dithiothreitol <=> Menaquinone + Oxidized dithiothreitol + H2O (R09992, EC 1.17.4.4). Catalysed by vitamin-K-epoxide reductase (warfarin-sensitive): Vkorc1, Vkorc1l1.
Linamarin <=> Acetone cyanohydrin. Linamarin + H2O <=> Acetone cyanohydrin + beta-D-Glucose (R10040, EC 3.2.1.21). Catalysed by beta-glucosidase: 101968782.
N-Acetylaspartylglutamylglutamate <=> N-Acetylaspartylglutamate. N-Acetylaspartylglutamylglutamate + H2O <=> N-Acetylaspartylglutamate + L-Glutamate (R10688, EC 3.4.17.21). Catalysed by glutamate carboxypeptidase II (folate hydrolase 1): 101964348.
N-Acetylaspartylglutamate <=> N-Acetyl-L-aspartate. ATP + N-Acetyl-L-aspartate + L-Glutamate <=> ADP + Orthophosphate + N-Acetylaspartylglutamate (R10678, EC 6.3.2.41, 6.3.2.42). Catalysed by beta-citrylglutamate/N-acetylaspartylglutamate synthase: Rimklb; N-acetylaspartylglutamate/N-acetylaspartylglutamylglutamate synthase: Rimkla (101972724).
N-Acetylaspartylglutamate <=> N-Acetyl-L-aspartate. N-Acetylaspartylglutamate + H2O <=> N-Acetyl-L-aspartate + L-Glutamate (R10687, EC 3.4.17.21). Catalysed by glutamate carboxypeptidase II (folate hydrolase 1): 101964348.
N-Acetylaspartylglutamylglutamate <=> N-Acetylaspartylglutamate. ATP + N-Acetylaspartylglutamate + L-Glutamate <=> ADP + Orthophosphate + N-Acetylaspartylglutamylglutamate (R10693, EC 6.3.2.42). Catalysed by N-acetylaspartylglutamate/N-acetylaspartylglutamylglutamate synthase: Rimkla.
Very-long-chain (3R)-3-hydroxyacyl-CoA <=> Very-long-chain 3-oxoacyl-CoA. Very-long-chain (3R)-3-hydroxyacyl-CoA + NADP+ <=> Very-long-chain 3-oxoacyl-CoA + NADPH + H+ (R10826, EC 1.1.1.330). Catalysed by 17beta-estradiol 17-dehydrogenase / very-long-chain 3-oxoacyl-CoA reductase: Hsd17b12, 101969694.
Very-long-chain (3R)-3-hydroxyacyl-CoA <=> Very-long-chain trans-2,3-dehydroacyl-CoA. Very-long-chain (3R)-3-hydroxyacyl-CoA <=> Very-long-chain trans-2,3-dehydroacyl-CoA + H2O (R10827, EC 4.2.1.134). Catalysed by very-long-chain (3R)-3-hydroxyacyl-CoA dehydratase: Hacd3 (101968178), Hacd4 (101968470), Hacd1 (101972673), Hacd2 (101977505).
1-Phosphatidyl-1D-myo-inositol 3,5-bisphosphate <=> 1-Phosphatidyl-1D-myo-inositol 5-phosphate. 1-Phosphatidyl-1D-myo-inositol 3,5-bisphosphate + H2O <=> 1-Phosphatidyl-1D-myo-inositol 5-phosphate + Orthophosphate (R10928, EC 3.1.3.95). Catalysed by myotubularin: Mtm1; myotubularin-related protein 1/2: Mtmr2 (101959948), Mtmr1 (101967618); myotubularin-related protein 3/4: Mtmr4 (101962649); myotubularin-related protein 6/7/8: Mtmr8 (101954942), Mtmr7 (101959636), Mtmr6 (101972808); myotubularin-related protein 14: Mtmr14 (101963261).
1-Phosphatidyl-1D-myo-inositol 5-phosphate <=> 1-Phosphatidyl-D-myo-inositol 4,5-bisphosphate. ATP + 1-Phosphatidyl-1D-myo-inositol 5-phosphate <=> ADP + 1-Phosphatidyl-D-myo-inositol 4,5-bisphosphate (R05803, EC 2.7.1.149). Catalysed by 1-phosphatidylinositol-5-phosphate 4-kinase: Pip4k2a (101954534), Pip4k2b (101959595), Pip4k2c (101973567).
(S)-2-Aminobutanoate <=> 2-Oxobutanoate. (S)-2-Aminobutanoate + 2-Oxoglutarate <=> 2-Oxobutanoate + L-Glutamate (R10991, EC 2.6.1.42). Catalysed by branched-chain amino acid aminotransferase: Bcat1, 101971073, Bcat2.
(S)-2-Aminobutanoate <=> 2-Oxobutanoate. L-Alanine + 2-Oxobutanoate <=> Pyruvate + (S)-2-Aminobutanoate (R10992, EC 2.6.1.44). Catalysed by alanine-glyoxylate transaminase / (R)-3-amino-2-methylpropionate-pyruvate transaminase: Agxt2.
(S)-2-Aminobutanoate <=> gamma-L-Glutamyl-L-2-aminobutyrate. ATP + L-Glutamate + (S)-2-Aminobutanoate <=> ADP + Orthophosphate + gamma-L-Glutamyl-L-2-aminobutyrate (R10993, EC 6.3.2.2). Catalysed by glutamate---cysteine ligase catalytic subunit: Gclc; glutamate---cysteine ligase regulatory subunit: 101964258, Gclm.
gamma-L-Glutamyl-L-2-aminobutyrate <=> Ophthalmate. ATP + gamma-L-Glutamyl-L-2-aminobutyrate + Glycine <=> ADP + Orthophosphate + Ophthalmate (R10994, EC 6.3.2.3). Catalysed by glutathione synthase: Gss.
Isomaltose <=> D-Glucose. Isomaltose + H2O <=> alpha-D-Glucose + D-Glucose (R01718, EC 3.2.1.10). Catalysed by sucrase-isomaltase: Si.
1-Phosphatidyl-1D-myo-inositol 3,5-bisphosphate <=> 1-Phosphatidyl-1D-myo-inositol 3-phosphate. 1-Phosphatidyl-1D-myo-inositol 3,5-bisphosphate + H2O <=> 1-Phosphatidyl-1D-myo-inositol 3-phosphate + Orthophosphate (R12124, EC 3.1.3.-). Catalysed by phosphatidylinositol 3,5-bisphosphate 5-phosphatase: Fig4 (101962016).
Polyprenol <=> Dolichol. Dolichol + NADP+ <=> Polyprenol + NADPH + H+ (R12299, EC 1.3.1.94). Catalysed by 3-oxo-5-alpha-steroid 4-dehydrogenase 3 / polyprenol reductase: Srd5a3.
Dolichol <=> Dolichyl phosphate. CTP + Dolichol <=> CDP + Dolichyl phosphate (R01018, EC 2.7.1.108). Catalysed by dolichol kinase: Dolk (101974633).
Dolichol <=> Dolichal. Dolichol + NADP+ <=> Dolichal + NADPH + H+ (R13403, EC 1.1.1.441). Catalysed by polyprenol dehydrogenase [NAD(P)H]: Dhrsx (101962986).
Dolichal <=> ditrans,polycis-Polyprenal. Dolichal + NADP+ <=> ditrans,polycis-Polyprenal + NADPH + H+ (R13444, EC 1.3.1.94). Catalysed by 3-oxo-5-alpha-steroid 4-dehydrogenase 3 / polyprenol reductase: Srd5a3.
C22972 <=> C22966 + Hexadecanoic acid. C22972 + H2O <=> C22966 + Hexadecanoic acid (R12687, EC 3.-.-.-). Catalysed by GPI inositol-deacylase: Pgap1.
C22966 <=> C22967. C22966 + H2O <=> C22967 + Unsaturated fatty acid (R13395, EC 3.1.1.-). Catalysed by post-GPI attachment to proteins factor 3: Pgap3.
Daidzin <=> Daidzein. Daidzin + H2O <=> Daidzein + beta-D-Glucose (R13051, EC 3.2.1.21). Catalysed by beta-glucosidase: 101968782.
Sialyl-3-paragloboside <=> IV4GalNAcb-SPG ganglioside. Sialyl-3-paragloboside + UDP-N-acetyl-D-galactosamine <=> IV4GalNAcb-SPG ganglioside + UDP (R13169, EC 2.4.1.165). Catalysed by beta-1,4-N-acetylgalactosaminyltransferase 2: B4galnt2 (101965220).
Globo-H <=> Globo-A. Globo-H + UDP-N-acetyl-D-galactosamine <=> Globo-A + UDP (R13171, EC 2.4.1.40). Catalysed by histo-blood group ABO system transferase: Abo.
Globo-H <=> Globo-B. Globo-H + UDP-D-galactose <=> Globo-B + UDP (R13172, EC 2.4.1.37). Catalysed by histo-blood group ABO system transferase: Abo.
Type II A antigen <=> III3,IV2Fuca,IV3GalNAca-nLc4-Cer. Type II A antigen + GDP-L-fucose <=> III3,IV2Fuca,IV3GalNAca-nLc4-Cer + GDP (R13173, EC 2.4.1.65). Catalysed by galactoside 3(4)-fucosyltransferase 3: 101956577.
5alpha-Pregnane-3,20-dione <=> 5alpha-Pregnan-17alpha-ol-3,20-dione. 5alpha-Pregnane-3,20-dione + [Reduced NADPH---hemoprotein reductase] + Oxygen <=> 5alpha-Pregnan-17alpha-ol-3,20-dione + [Oxidized NADPH---hemoprotein reductase] + H2O (R13212, EC 1.14.14.19). Catalysed by steroid 17alpha-monooxygenase / 17alpha-hydroxyprogesterone deacetylase: Cyp17a1.
(GlcN)1 (Man)3 (EtN)2 (P)2 (protein)1 (Ino-P)1 <=> (GalNAc)1 (GlcN)1 (Man)3 (EtN)2 (P)2 (protein)1 (Ino-P)1. UDP-N-acetyl-D-galactosamine + G13046 <=> UDP + G13350 (R13390). Catalysed by post-GPI attachment to proteins factor 4: Pgap4 (101975979).
(GalNAc)1 (GlcN)1 (Man)3 (EtN)2 (P)2 (protein)1 (Ino-P)1 <=> (Gal)1 (GalNAc)1 (GlcN)1 (Man)3 (EtN)2 (P)2 (protein)1 (Ino-P)1. UDP-D-galactose + G13350 <=> UDP + G13351 (R13391, EC 2.4.1.62). Catalysed by ganglioside galactosyltransferase: B3galt4.
Polyprenol <=> ditrans,polycis-Polyprenal. Polyprenol + NAD+ <=> ditrans,polycis-Polyprenal + NADH + H+ (R13402, EC 1.1.1.441). Catalysed by polyprenol dehydrogenase [NAD(P)H]: Dhrsx.
21-Deoxycortisol <=> 11beta-Hydroxyandrost-4-ene-3,17-dione. 21-Deoxycortisol + [Reduced NADPH---hemoprotein reductase] + Oxygen <=> 11beta-Hydroxyandrost-4-ene-3,17-dione + Acetate + [Oxidized NADPH---hemoprotein reductase] + H2O (R13460, EC 1.14.14.32). Catalysed by steroid 17alpha-monooxygenase / 17alpha-hydroxyprogesterone deacetylase: Cyp17a1.
Acyl-[acyl-carrier protein] + Malonyl-[acyl-carrier protein] <=> 3-Oxoacyl-[acyl-carrier protein] + CO2 + Acyl-carrier protein (R02768, EC 2.3.1.179). Catalysed by 3-oxoacyl-[acyl-carrier-protein] synthase II: Oxsm.

## Other genes on the map
101954447: ubiquinol-cytochrome c reductase iron-sulfur subunit [K00411; EC 7.1.1.8]
Uqcrfs1 (101959727): ubiquinol-cytochrome c reductase iron-sulfur subunit [K00411; EC 7.1.1.8]
CYTB (24576599): cytochrome b [K00412]
Cyc1 (101954680): ubiquinol-cytochrome c reductase cytochrome c1 subunit [K00413]
Uqcrc1 (101956274): ubiquinol-cytochrome c reductase core subunit 1 [K00414]
Uqcrc2 (101973430): ubiquinol-cytochrome c reductase core subunit 2 [K00415]
101954622: ubiquinol-cytochrome c reductase subunit 7 [K00417]
Uqcrb (101976290): ubiquinol-cytochrome c reductase subunit 7 [K00417]
Uqcrq (101970096): ubiquinol-cytochrome c reductase subunit 8 [K00418]
Uqcr10 (101968471): ubiquinol-cytochrome c reductase subunit 9 [K00419]
Uqcr11 (101955110): ubiquinol-cytochrome c reductase subunit 10 [K00420]
101964310: stearoyl-CoA desaturase (Delta-9 desaturase) [K00507; EC 1.14.19.1]
101965270: stearoyl-CoA desaturase (Delta-9 desaturase) [K00507; EC 1.14.19.1]
101965950: stearoyl-CoA desaturase (Delta-9 desaturase) [K00507; EC 1.14.19.1]
101966452: stearoyl-CoA desaturase (Delta-9 desaturase) [K00507; EC 1.14.19.1]
Scd5 (101972336): stearoyl-CoA desaturase 5 [K00507; EC 1.14.19.1]
B3gat1 (101974327): galactosylgalactosylxylosylprotein 3-beta-glucuronosyltransferase 1 isoform X4 [K00735; EC 2.4.1.135]
St6gal2 (101971664): beta-galactoside alpha-2,6-sialyltransferase 2 [K00779; EC 2.4.3.1]
Atp4a (101964579): potassium-transporting ATPase alpha chain 1 [K01542; EC 7.2.2.19]
Atp4b (101959865): potassium-transporting ATPase subunit beta isoform X1 [K01543; EC 7.2.2.19]
Atp12a (101963004): potassium-transporting ATPase alpha chain 2 [K01544; EC 7.2.2.19]
Glce (101976945): heparosan-N-sulfate-glucuronate 5-epimerase [K01793; EC 5.1.3.17]
ATP8 (24576620): ATP synthase F0 subunit 8 [K02125]
ATP6 (24576593): ATP synthase F0 subunit 6 [K02126]
Atp5pb (101960813): ATP synthase F(0) complex subunit B1, mitochondrial [K02127]
Atp5mc3 (101961143): ATP synthase F(0) complex subunit C3, mitochondrial [K02128]
Atp5mc2 (101961240): ATP synthase F(0) complex subunit C2, mitochondrial [K02128]
Atp5mc1 (101971005): ATP synthase F(0) complex subunit C1, mitochondrial [K02128]
110597539: F-type H+-transporting ATPase subunit c [K02128]
Atp5me (101955743): ATP synthase subunit e, mitochondrial [K02129]
101959976: F-type H+-transporting ATPase subunit f [K02130]
Atp5mf (101960634): ATP synthase subunit f, mitochondrial [K02130]
Atp5pf (101957174): ATP synthase-coupling factor 6, mitochondrial isoform X2 [K02131]
Atp5f1a (101964283): ATP synthase subunit alpha, mitochondrial [K02132]
Atp5f1b (101963748): ATP synthase subunit beta, mitochondrial [K02133; EC 7.1.2.2]
Atp5f1d (101976360): ATP synthase subunit delta, mitochondrial [K02134]
101961097: F-type H+-transporting ATPase subunit epsilon [K02135]
101962852: F-type H+-transporting ATPase subunit epsilon [K02135]
Atp5f1e (101970552): ATP synthase subunit epsilon, mitochondrial [K02135]
Atp5f1c (101976125): ATP synthase subunit gamma, mitochondrial [K02136]
101977728: F-type H+-transporting ATPase subunit gamma [K02136]
Atp5po (101960472): ATP synthase subunit O, mitochondrial [K02137]
Atp5pd (101954838): ATP synthase subunit d, mitochondrial [K02138]
101970457: F-type H+-transporting ATPase subunit d [K02138]
Atp5mg (101959823): ATP synthase subunit g, mitochondrial [K02140]
110597000: F-type H+-transporting ATPase subunit g [K02140]
Atp6v1h (101963895): V-type proton ATPase subunit H isoform X1 [K02144]
101966789: V-type H+-transporting ATPase subunit A [K02145; EC 7.1.2.2]
Atp6v1a (101969020): LOW QUALITY PROTEIN: V-type proton ATPase catalytic subunit A [K02145; EC 7.1.2.2]
Atp6v0d1 (101957956): V-type proton ATPase subunit d 1 [K02146]
Atp6v0d2 (101977464): V-type proton ATPase subunit d 2 [K02146]
Atp6v1b2 (101970070): V-type proton ATPase subunit B, brain isoform [K02147]
Atp6v1b1 (101971474): V-type proton ATPase subunit B, kidney isoform [K02147]
Atp6v1c1 (101964990): V-type proton ATPase subunit C 1 [K02148]
Atp6v1c2 (101971504): V-type proton ATPase subunit C 2 isoform X4 [K02148]
101968194: V-type H+-transporting ATPase subunit D [K02149]
Atp6v1d (120886432): V-type proton ATPase subunit D [K02149]
Atp6v1e1 (101956819): V-type proton ATPase subunit E 1 [K02150]
Atp6v1e2 (101975873): V-type proton ATPase subunit E 2 [K02150]
Atp6v1f (101974255): V-type proton ATPase subunit F [K02151]
Atp6v1g3 (101957355): V-type proton ATPase subunit G 3 [K02152]
Atp6v1g2 (101966376): V-type proton ATPase subunit G 2 isoform X1 [K02152]
Atp6v1g1 (101977253): V-type proton ATPase subunit G 1 [K02152]
Atp6v0e2 (101972209): V-type proton ATPase subunit e 2 [K02153]
Atp6v0e1 (101977120): V-type proton ATPase subunit e 1 [K02153]
Tcirg1 (101965171): V-type proton ATPase 116 kDa subunit a3 isoform X2 [K02154]
Atp6v0a4 (101965360): V-type proton ATPase 116 kDa subunit a [K02154]
Atp6v0a1 (101967163): V-type proton ATPase 116 kDa subunit a1 isoform X5 [K02154]
Atp6v0a2 (101971514): V-type proton ATPase 116 kDa subunit a2 [K02154]
101957706: V-type H+-transporting ATPase 16kDa proteolipid subunit [K02155]
Atp6v0c (101962907): V-type proton ATPase 16 kDa proteolipid subunit [K02155]
COX1 (24576617): cytochrome c oxidase subunit I [K02256; EC 7.1.1.9]
Cox11 (101961220): cytochrome c oxidase assembly protein subunit 11 [K02258]
Cox17 (101975509): cytochrome c oxidase assembly protein subunit 17 [K02260]
COX2 (24576619): cytochrome c oxidase subunit II [K02261]
COX3 (24576594): cytochrome c oxidase subunit III [K02262]
Cox4i2 (101956526): cytochrome c oxidase subunit 4 [K02263]
Cox4i1 (101971634): cytochrome c oxidase subunit 4 [K02263]
Cox5a (101971648): cytochrome c oxidase subunit 5a [K02264]
Cox5b (101965209): cytochrome c oxidase subunit 5b [K02265]
Cox6a1 (101954852): cytochrome c oxidase subunit 6a [K02266]
Cox6a2 (101956567): cytochrome c oxidase subunit 6a [K02266]
101972214: cytochrome c oxidase subunit 6b [K02267]
101963489: cytochrome c oxidase subunit 6c [K02268]
Cox6c (101970194): cytochrome c oxidase subunit 6c [K02268]
Cox7a2l (101958099): cytochrome c oxidase subunit 7a [K02270]
Cox7a1 (101965810): cytochrome c oxidase subunit 7a [K02270]
Cox7a2 (101966864): cytochrome c oxidase subunit 7a [K02270]
101957551: cytochrome c oxidase subunit 7b [K02271]
Cox7b (101967130): cytochrome c oxidase subunit 7b [K02271]
101968917: cytochrome c oxidase subunit 7b [K02271]
Cox7b2 (101969650): cytochrome c oxidase subunit 7b [K02271]
120889201: cytochrome c oxidase subunit 7b [K02271]
Cox7c (101961000): cytochrome c oxidase subunit 7c [K02272]
101958081: cytochrome c oxidase subunit 8 [K02273]
Cox8a (101964414): cytochrome c oxidase subunit 8 [K02273]
Gnpda1 (101957712): glucosamine-6-phosphate isomerase 1 [K02564; EC 3.5.99.6]
Gnpda2 (101968793): glucosamine-6-phosphate deaminase [K02564; EC 3.5.99.6]
Ndst1 (101961710): heparan sulfate N-deacetylase/N-sulfotransferase NDST1 [K02576; EC 3.5.1.-, 2.8.2.8]
Ndst2 (101966527): heparan sulfate N-deacetylase/N-sulfotransferase NDST2 [K02577; EC 3.5.1.-, 2.8.2.8]
101971473: heparan sulfate N-deacetylase/N-sulfotransferase NDST3 [K02578; EC 3.5.1.-, 2.8.2.8]
Ndst4 (101969972): heparan sulfate N-deacetylase/N-sulfotransferase NDST4 [K02579; EC 3.5.1.-, 2.8.2.8]
Slc33a1 (101957818): MFS transporter, PAT family, solute carrier family 33 (acetyl-CoA transportor), member 1 [K03372; EC 2.3.1.-]
Atp6v0b (101960918): V-type proton ATPase 21 kDa proteolipid subunit isoform X1 [K03661]
Atp6ap1 (101976968): V-type proton ATPase subunit S1 [K03662]
St3gal6 (101976196): N-acetyllactosaminide alpha-2,3-sialyltransferase (sialyltransferase 10) [K03792; EC 2.4.3.6]
Ndufs4 (101964355): NADH dehydrogenase [ubiquinone] iron-sulfur protein 4, mitochondrial isoform X2 [K03937]
Ndufs5 (101962910): NADH dehydrogenase [ubiquinone] iron-sulfur protein 5 [K03938]
Ndufs6 (101954310): NADH dehydrogenase [ubiquinone] iron-sulfur protein 6, mitochondrial [K03939]
Ndufv3 (101967848): NADH dehydrogenase [ubiquinone] flavoprotein 3, mitochondrial isoform X1 [K03944]
Ndufa1 (101955935): NADH dehydrogenase [ubiquinone] 1 alpha subcomplex subunit 1 [K03945]
Ndufa2 (101977458): NADH dehydrogenase [ubiquinone] 1 alpha subcomplex subunit 2 [K03946]
101977537: NADH dehydrogenase (ubiquinone) 1 alpha subcomplex subunit 2 [K03946]
101977816: NADH dehydrogenase (ubiquinone) 1 alpha subcomplex subunit 2 [K03946]
Ndufa3 (101969181): NADH dehydrogenase [ubiquinone] 1 alpha subcomplex subunit 3 [K03947]
101957376: NADH dehydrogenase (ubiquinone) 1 alpha subcomplex subunit 4 [K03948]
Coxfa4l2 (101969237): NADH dehydrogenase [ubiquinone] 1 alpha subcomplex subunit 4-like 2 isoform X1 [K03948]
Coxfa4 (101977887): cytochrome c oxidase subunit NDUFA4 [K03948]
Ndufa5 (101972317): NADH dehydrogenase [ubiquinone] 1 alpha subcomplex subunit 5 [K03949]
Ndufa6 (101960435): NADH dehydrogenase [ubiquinone] 1 alpha subcomplex subunit 6 isoform X2 [K03950]
Ndufa7 (101974860): NADH dehydrogenase [ubiquinone] 1 alpha subcomplex subunit 7 isoform X1 [K03951]
Ndufa8 (101963107): NADH dehydrogenase [ubiquinone] 1 alpha subcomplex subunit 8 [K03952]
Ndufa9 (101972229): NADH dehydrogenase [ubiquinone] 1 alpha subcomplex subunit 9, mitochondrial [K03953]
Ndufa10 (101955347): NADH dehydrogenase [ubiquinone] 1 alpha subcomplex subunit 10, mitochondrial [K03954]
Ndufab1 (101978007): acyl carrier protein, mitochondrial [K03955]
Ndufa11 (101956576): NADH dehydrogenase [ubiquinone] 1 alpha subcomplex subunit 11 [K03956]
Ndufb1 (120886153): NADH dehydrogenase [ubiquinone] 1 beta subcomplex subunit 1 [K03957]
Ndufb2 (101970949): NADH dehydrogenase [ubiquinone] 1 beta subcomplex subunit 2, mitochondrial [K03958]
Ndufb3 (101957101): NADH dehydrogenase [ubiquinone] 1 beta subcomplex subunit 3 [K03959]
101975601: NADH dehydrogenase (ubiquinone) 1 beta subcomplex subunit 4 [K03960]
Ndufb4 (101978209): NADH dehydrogenase [ubiquinone] 1 beta subcomplex subunit 4 [K03960]
Ndufb5 (101956965): NADH dehydrogenase [ubiquinone] 1 beta subcomplex subunit 5, mitochondrial [K03961]
Ndufb6 (101958105): NADH dehydrogenase [ubiquinone] 1 beta subcomplex subunit 6 [K03962]
Ndufb7 (101973463): NADH dehydrogenase [ubiquinone] 1 beta subcomplex subunit 7 [K03963]
Ndufb8 (101963444): NADH dehydrogenase [ubiquinone] 1 beta subcomplex subunit 8, mitochondrial [K03964]
Ndufb9 (101960422): NADH dehydrogenase [ubiquinone] 1 beta subcomplex subunit 9 [K03965]
Ndufb10 (101970290): NADH dehydrogenase [ubiquinone] 1 beta subcomplex subunit 10 [K03966]
Ndufc1 (101958958): NADH dehydrogenase [ubiquinone] 1 subunit C1, mitochondrial [K03967]
Ndufc2 (101967941): NADH dehydrogenase [ubiquinone] 1 subunit C2 [K03968]
Gpaa1 (101955130): glycosylphosphatidylinositol anchor attachment 1 protein [K05289]
Pigk (101974570): GPI-anchor transamidase [K05290]
Pigs (101961914): GPI transamidase component PIG-S [K05291]
Pigt (101975594): GPI transamidase component PIG-T isoform X1 [K05292]
Pigu (101976639): phosphatidylinositol glycan anchor biosynthesis class U protein [K05293]
101955750: cytochrome c [K08738]
101956388: cytochrome c [K08738]
101957481: cytochrome c [K08738]
101972402: cytochrome c [K08738]
101973277: cytochrome c [K08738]
101974249: cytochrome c [K08738]
101976326: cytochrome c [K08738]
101978532: cytochrome c [K08738]
106144614: cytochrome c [K08738]
B4galnt3 (101955997): beta-1,4-N-acetylgalactosaminyltransferase 3 [K09656; EC 2.4.1.244]
B4galnt4 (101967736): N-acetyl-beta-glucosaminyl-glycoprotein 4-beta-N-acetylgalactosaminyltransferase 1 [K09657; EC 2.4.1.244]
Chst8 (101978032): carbohydrate sulfotransferase 8 isoform X1 [K09672; EC 2.8.2.-]
Chst9 (101968923): carbohydrate sulfotransferase 9 isoform X3 [K09673; EC 2.8.2.-]
Chst10 (101973464): carbohydrate sulfotransferase 10 [K09674; EC 2.8.2.-]
